Biosynthesis of secondary metabolites - Tenacibaculum dicentrarchi (part 2 of 2)
KEGG pathway tdi01110
Organism: Tenacibaculum dicentrarchi (Prokaryotes > Bacteria > Bacteroidota > Tenacibaculum)
The steps and any description are KEGG's general ones. This genome's genes are matched to them by orthology.

## Further reactions
2-Methoxy-6-all-trans-polyprenyl-1,4-benzoquinol <=> 5-Methoxy-2-methyl-3-(all-trans-polyprenyl)benzene-1,4-diol. S-Adenosyl-L-methionine + 2-Methoxy-6-all-trans-polyprenyl-1,4-benzoquinol <=> S-Adenosyl-L-homocysteine + 5-Methoxy-2-methyl-3-(all-trans-polyprenyl)benzene-1,4-diol (R09737, EC 2.1.1.201). Catalysed by demethylmenaquinone methyltransferase / 2-methoxy-6-polyprenyl-1,4-benzoquinol methylase: AUW17_01450.
D-Fructose 6-phosphate <=> D-Mannose 6-phosphate. D-Mannose 6-phosphate <=> D-Fructose 6-phosphate (R00772, EC 5.3.1.8). Catalysed by mannose-6-phosphate isomerase: AUW17_03845, AUW17_07140.
D-Mannose 6-phosphate <=> D-Mannose 1-phosphate (R01818, EC 5.4.2.8). Catalysed by phosphomannomutase: AUW17_06230.
D-Mannose 1-phosphate <=> GDP-mannose. GTP + D-Mannose 1-phosphate <=> Diphosphate + GDP-mannose (R00885, EC 2.7.7.13). Catalysed by mannose-1-phosphate guanylyltransferase: AUW17_08695.
D-Glyceraldehyde 3-phosphate + Pyruvate <=> 1-Deoxy-D-xylulose 5-phosphate. Pyruvate + D-Glyceraldehyde 3-phosphate <=> 1-Deoxy-D-xylulose 5-phosphate + CO2 (R05636, EC 2.2.1.7). Catalysed by 1-deoxy-D-xylulose-5-phosphate synthase: AUW17_12355.
Anthraniloyl-CoA <=> 2-Methylquinolin-4-ol. Anthraniloyl-CoA + 2 Malonyl-CoA <=> 2-Methylquinolin-4-ol + 3 CO2 + 3 CoA (R12049, EC 2.3.1.-). Catalysed by acyl carrier protein: AUW17_11295.
Indoleglycerol phosphate <=> Indole. Indoleglycerol phosphate <=> Indole + D-Glyceraldehyde 3-phosphate (R02340, EC 4.2.1.20). Catalysed by tryptophan synthase alpha chain: AUW17_09770; tryptophan synthase beta chain: AUW17_09775.
L-Methionine <=> S-Adenosyl-L-methionine. Orthophosphate + Diphosphate + S-Adenosyl-L-methionine <=> ATP + L-Methionine + H2O (R00177, EC 2.5.1.6). Catalysed by S-adenosylmethionine synthetase: AUW17_10535.
L-Tryptophan <=> Tryptamine. L-Tryptophan <=> Tryptamine + CO2 (R00685, EC 4.1.1.105, 4.1.1.28). Catalysed by aromatic-L-amino-acid/L-tryptophan decarboxylase: AUW17_05700.
ADP-glucose <=> Amylose. ADP-glucose + Amylose <=> ADP + Amylose (R02421, EC 2.4.1.21). Catalysed by starch synthase: AUW17_11585.
L-Serine <=> O-Acetyl-L-serine. L-Serine + Acetyl-CoA <=> O-Acetyl-L-serine + CoA (R00586, EC 2.3.1.30). Catalysed by serine O-acetyltransferase: AUW17_05605.
Ammonia <=> L-Glutamine. ATP + L-Glutamate + Ammonia <=> ADP + Orthophosphate + L-Glutamine (R00253, EC 6.3.1.2). Catalysed by glutamine synthetase: AUW17_09570, AUW17_09575.
L-Glutamine <=> Carbamoyl phosphate. 2 ATP + L-Glutamine + HCO3- + H2O <=> 2 ADP + Orthophosphate + L-Glutamate + Carbamoyl phosphate (R00575, EC 6.3.5.5). Catalysed by carbamoyl-phosphate synthase large subunit: AUW17_04665; carbamoyl-phosphate synthase small subunit: AUW17_04115.
alpha-Carotene <=> Zeinoxanthin. alpha-Carotene + 2 Reduced ferredoxin + H+ + Oxygen <=> Zeinoxanthin + 2 Oxidized ferredoxin + H2O (R07530, EC 1.14.15.24). Catalysed by beta-carotene 3-hydroxylase: AUW17_01750.
Canthaxanthin <=> Phoenicoxanthin. Canthaxanthin + 2 Reduced ferredoxin + H+ + Oxygen <=> Phoenicoxanthin + 2 Oxidized ferredoxin + H2O (R07568, EC 1.14.15.24). Catalysed by beta-carotene 3-hydroxylase: AUW17_01750.
Phoenicoxanthin <=> Astaxanthin. Phoenicoxanthin + 2 Reduced ferredoxin + H+ + Oxygen <=> Astaxanthin + 2 Oxidized ferredoxin + H2O (R07572, EC 1.14.15.24). Catalysed by beta-carotene 3-hydroxylase: AUW17_01750.
L-Arogenate <=> L-Phenylalanine. L-Arogenate <=> L-Phenylalanine + H2O + CO2 (R00691, EC 4.2.1.51). Catalysed by prephenate dehydratase: AUW17_02210.
trans,trans-Farnesyl diphosphate <=> di-trans,poly-cis-Undecaprenyl diphosphate. trans,trans-Farnesyl diphosphate + 8 Isopentenyl diphosphate <=> di-trans,poly-cis-Undecaprenyl diphosphate + 8 Diphosphate (R06447, EC 2.5.1.31). Catalysed by undecaprenyl diphosphate synthase: AUW17_02030.
trans,trans-Farnesyl diphosphate <=> all-trans-Octaprenyl diphosphate. trans,trans-Farnesyl diphosphate + 5 Isopentenyl diphosphate <=> all-trans-Octaprenyl diphosphate + 5 Diphosphate (R09248, EC 2.5.1.90). Catalysed by octaprenyl-diphosphate synthase: AUW17_10370.
Acyl-carrier protein + Malonyl-CoA <=> Malonyl-[acyl-carrier protein]. Malonyl-CoA + Acyl-carrier protein <=> CoA + Malonyl-[acyl-carrier protein] (R01626, EC 2.3.1.39). Catalysed by [acyl-carrier-protein] S-malonyltransferase: AUW17_11120.
Acetyl-CoA <=> Malonyl-CoA. ATP + Acetyl-CoA + HCO3- <=> ADP + Orthophosphate + Malonyl-CoA (R00742, EC 6.4.1.2). Catalysed by acetyl-CoA carboxylase, biotin carboxylase subunit: AUW17_10910; acetyl-CoA carboxylase carboxyl transferase subunit alpha: AUW17_07045; acetyl-CoA carboxylase carboxyl transferase subunit beta: AUW17_02125; acetyl-CoA carboxylase biotin carboxyl carrier protein: AUW17_10905.
Acetaldehyde <=> Acetate. Acetaldehyde + NAD+ + H2O <=> Acetate + NADH + H+ (R00710, EC 1.2.1.3). Catalysed by aldehyde dehydrogenase (NAD+): AUW17_01310.
Acetate <=> Acetyl-CoA. ATP + Acetate + CoA <=> AMP + Diphosphate + Acetyl-CoA (R00235, EC 6.2.1.1). Catalysed by acetyl-CoA synthetase: AUW17_08710.
Propanoyl-CoA + Acetyl-CoA <=> 2-Methylacetoacetyl-CoA. Propanoyl-CoA + Acetyl-CoA <=> CoA + 2-Methylacetoacetyl-CoA (R00927, EC 2.3.1.16). Catalysed by acetyl-CoA acyltransferase: AUW17_09545.
Malonyl-CoA <=> Dodecanoyl-[acyl-carrier protein]. Malonyl-CoA + Acetyl-CoA <=> Dodecanoyl-[acyl-carrier protein] (R11671). Catalysed by 3-oxoacyl-[acyl-carrier protein] reductase: AUW17_06010; enoyl-[acyl-carrier protein] reductase I: AUW17_07550; [acyl-carrier-protein] S-malonyltransferase: AUW17_11120.
L-Aspartate <=> Oxaloacetate. L-Aspartate + 2-Oxoglutarate <=> Oxaloacetate + L-Glutamate (R00355, EC 2.6.1.1). Catalysed by aspartate aminotransferase: AUW17_06785, AUW17_12190.
Oxaloacetate <=> Phosphoenolpyruvate. ATP + Oxaloacetate <=> ADP + Phosphoenolpyruvate + CO2 (R00341, EC 4.1.1.49). Catalysed by phosphoenolpyruvate carboxykinase (ATP): AUW17_10435.
Pyruvate <=> Phosphoenolpyruvate. ATP + Pyruvate <=> ADP + Phosphoenolpyruvate (R00200, EC 2.7.1.40). Catalysed by pyruvate kinase: AUW17_11275.
Pyruvate <=> Acetyl-CoA. Pyruvate + CoA + NAD+ <=> Acetyl-CoA + CO2 + NADH + H+ (R00209, EC 1.2.1.104). Catalysed by pyruvate dehydrogenase E1 component subunit alpha: AUW17_09980; pyruvate dehydrogenase E1 component subunit beta: AUW17_11465; dihydrolipoyl dehydrogenase: AUW17_08090, AUW17_10200; pyruvate dehydrogenase E2 component (dihydrolipoyllysine-residue acetyltransferase): AUW17_09985.
3,4-Dihydroxy-L-phenylalanine <=> Dopamine. 3,4-Dihydroxy-L-phenylalanine <=> Dopamine + CO2 (R02080, EC 4.1.1.28). Catalysed by aromatic-L-amino-acid/L-tryptophan decarboxylase: AUW17_05700.
L-Tyrosine <=> 3-(4-Hydroxyphenyl)pyruvate. L-Tyrosine + 2-Oxoglutarate <=> 3-(4-Hydroxyphenyl)pyruvate + L-Glutamate (R00734, EC 2.6.1.1, 2.6.1.9). Catalysed by aspartate aminotransferase: AUW17_06785, AUW17_12190; histidinol-phosphate aminotransferase: AUW17_07415.
L-Tyrosine <=> Tyramine. L-Tyrosine <=> Tyramine + CO2 (R00736, EC 4.1.1.28). Catalysed by aromatic-L-amino-acid/L-tryptophan decarboxylase: AUW17_05700.
Dimethylallyl diphosphate <=> tRNA containing 6-isopentenyladenosine. Dimethylallyl diphosphate + tRNA adenine <=> Diphosphate + tRNA containing 6-isopentenyladenosine (R01122, EC 2.5.1.75). Catalysed by tRNA dimethylallyltransferase: AUW17_07370.
Menaquinone <=> Menaquinol. Menaquinone + H+ + NADH <=> Menaquinol + NAD+ (R02964, EC 1.6.5.2). Catalysed by NAD(P)H dehydrogenase (quinone): AUW17_07015.
Phylloquinol <=> Phylloquinone. Phylloquinone + NADH + H+ <=> Phylloquinol + NAD+ (R03816, EC 1.6.5.2). Catalysed by NAD(P)H dehydrogenase (quinone): AUW17_07015.
L-Valine <=> 3-Methyl-2-oxobutanoic acid. L-Valine + H2O + NAD+ <=> 3-Methyl-2-oxobutanoic acid + Ammonia + NADH + H+ (R01434, EC 1.4.1.9). Catalysed by leucine dehydrogenase: AUW17_04325.
L-Isoleucine <=> (S)-3-Methyl-2-oxopentanoic acid. L-Isoleucine + NAD+ + H2O <=> (S)-3-Methyl-2-oxopentanoic acid + Ammonia + NADH + H+ (R02196, EC 1.4.1.9). Catalysed by leucine dehydrogenase: AUW17_04325.
L-Histidine <=> Histamine. L-Histidine <=> Histamine + CO2 (R01167, EC 4.1.1.22). Catalysed by histidine decarboxylase: AUW17_08620.
2-Oxoglutarate <=> Succinyl-CoA. 2-Oxoglutarate + CoA + NAD+ <=> Succinyl-CoA + CO2 + NADH + H+ (R08549, EC 1.2.1.105). Catalysed by 2-oxoglutarate dehydrogenase E1 component: AUW17_01300; dihydrolipoyl dehydrogenase: AUW17_08090, AUW17_10200; 2-oxoglutarate dehydrogenase E2 component (dihydrolipoamide succinyltransferase): AUW17_01305, AUW17_04575.
Uroporphyrinogen I <=> Coproporphyrinogen I. Uroporphyrinogen I <=> Coproporphyrinogen I + 4 CO2 (R04972, EC 4.1.1.37). Catalysed by uroporphyrinogen decarboxylase: hemE.
Protoporphyrin <=> Magnesium protoporphyrin. ATP + Protoporphyrin + Magnesium cation + H2O <=> ADP + Orthophosphate + Magnesium protoporphyrin + 2 H+ (R03877, EC 6.6.1.1). Catalysed by magnesium chelatase subunit D: AUW17_05060.
Heme <=> Heme O. Heme + H2O + trans,trans-Farnesyl diphosphate <=> Heme O + Diphosphate (R07411, EC 2.5.1.141). Catalysed by heme o synthase: AUW17_11370.
Heme O <=> Heme A. Heme O + H2O + 2 Acceptor <=> Heme A + 2 Reduced acceptor (R07412, EC 1.17.99.9). Catalysed by heme a synthase: AUW17_00235.
3-Phospho-D-glycerate <=> 3-Phospho-D-glyceroyl phosphate. ATP + 3-Phospho-D-glycerate <=> ADP + 3-Phospho-D-glyceroyl phosphate (R01512, EC 2.7.2.3). Catalysed by phosphoglycerate kinase: pgk (AUW17_00675).
3-Phospho-D-glycerate <=> 3-Phosphonooxypyruvate. 3-Phospho-D-glycerate + NAD+ <=> 3-Phosphonooxypyruvate + NADH + H+ (R01513, EC 1.1.1.95). Catalysed by D-3-phosphoglycerate dehydrogenase / 2-oxoglutarate reductase: AUW17_01245, AUW17_07345, AUW17_08605.
L-Serine <=> Pyruvate. L-Serine <=> Pyruvate + Ammonia (R00220, EC 4.3.1.17, 4.3.1.19). Catalysed by L-serine dehydratase: AUW17_03950; threonine dehydratase: AUW17_05685.
O-Phospho-L-serine <=> 3-Phosphonooxypyruvate. O-Phospho-L-serine + 2-Oxoglutarate <=> 3-Phosphonooxypyruvate + L-Glutamate (R04173, EC 2.6.1.52). Catalysed by phosphoserine aminotransferase: AUW17_07340.
L-Serine <=> L-Cysteine. L-Serine + Hydrogen sulfide <=> L-Cysteine + H2O (R00891, EC 4.2.1.22). Catalysed by cystathionine beta-synthase: AUW17_05900, AUW17_06820.
L-Serine <=> L-Cystathionine. L-Serine + L-Homocysteine <=> L-Cystathionine + H2O (R01290, EC 4.2.1.22). Catalysed by cystathionine beta-synthase: AUW17_05900, AUW17_06820.
L-Homocysteine <=> L-Methionine. 5-Methyltetrahydrofolate + L-Homocysteine <=> Tetrahydrofolate + L-Methionine (R00946, EC 2.1.1.13). Catalysed by 5-methyltetrahydrofolate--homocysteine methyltransferase: AUW17_05615, AUW17_05620.
2-(2'-Methylthio)ethylmalic acid <=> 3-(2'-Methylthio)ethylmalic acid (R08620, EC 4.2.1.170). Catalysed by 3-isopropylmalate/(R)-2-methylmalate dehydratase large subunit: AUW17_05640.
2-Oxo-5-methylthiopentanoic acid <=> Homomethionine. 2-Oxo-5-methylthiopentanoic acid + L-Amino acid <=> Homomethionine + 2-Oxo acid (R08622, EC 2.6.1.-). Catalysed by branched-chain amino acid aminotransferase: AUW17_03310, AUW17_10495.
2-Phospho-D-glycerate <=> Phosphoenolpyruvate. 2-Phospho-D-glycerate <=> Phosphoenolpyruvate + H2O (R00658, EC 4.2.1.11). Catalysed by enolase 1/2/3: eno (AUW17_04140).
2-Phospho-D-glycerate <=> 3-Phospho-D-glycerate (R01518, EC 5.4.2.12). Catalysed by 2,3-bisphosphoglycerate-independent phosphoglycerate mutase: AUW17_01710.
Ammonia <=> L-Glutamine. L-Glutamine + H2O <=> L-Glutamate + Ammonia (R00256, EC 6.3.5.5). Catalysed by carbamoyl-phosphate synthase large subunit: AUW17_04665; carbamoyl-phosphate synthase small subunit: AUW17_04115.
L-Proline <=> (S)-1-Pyrroline-5-carboxylate. L-Proline + NAD+ <=> (S)-1-Pyrroline-5-carboxylate + NADH + H+ (R01248, EC 1.5.1.2). Catalysed by pyrroline-5-carboxylate reductase: AUW17_00140.
L-Proline <=> (S)-1-Pyrroline-5-carboxylate. L-Proline + NADP+ <=> (S)-1-Pyrroline-5-carboxylate + NADPH + H+ (R01251, EC 1.5.1.2). Catalysed by pyrroline-5-carboxylate reductase: AUW17_00140.
L-Proline <=> (S)-1-Pyrroline-5-carboxylate. L-Proline + Quinone <=> (S)-1-Pyrroline-5-carboxylate + Hydroquinone (R01253, EC 1.5.5.2). Catalysed by proline dehydrogenase: AUW17_07440.
ATP + Glycerol <=> ADP + sn-Glycerol 3-phosphate (R00847, EC 2.7.1.30). Catalysed by glycerol kinase: glpK (AUW17_00600).
Links D-Glyceraldehyde and D-Glycerate. D-Glyceraldehyde + NAD+ + H2O <=> D-Glycerate + NADH + H+ (R01752, EC 1.2.1.3). Catalysed by aldehyde dehydrogenase (NAD+): AUW17_01310.
CDP-diacylglycerol <=> Phosphatidylserine. CDP-diacylglycerol + L-Serine <=> CMP + Phosphatidylserine (R01800, EC 2.7.8.8). Catalysed by CDP-diacylglycerol---serine O-phosphatidyltransferase: AUW17_04955.
Phosphatidylserine <=> Phosphatidylethanolamine. Phosphatidylserine <=> Phosphatidylethanolamine + CO2 (R02055, EC 4.1.1.65). Catalysed by phosphatidylserine decarboxylase: AUW17_02495.
Phosphatidate <=> CDP-diacylglycerol. CTP + Phosphatidate <=> Diphosphate + CDP-diacylglycerol (R01799, EC 2.7.7.41). Catalysed by phosphatidate cytidylyltransferase: AUW17_08970.
Phosphatidate <=> 1-Acyl-sn-glycerol 3-phosphate. Phosphatidate + CoA <=> 1-Acyl-sn-glycerol 3-phosphate + Acyl-CoA (R02241, EC 2.3.1.51). Catalysed by 1-acyl-sn-glycerol-3-phosphate acyltransferase: AUW17_00650, AUW17_00710.
1,2-Diacyl-sn-glycerol <=> Phosphatidate. ATP + 1,2-Diacyl-sn-glycerol <=> ADP + Phosphatidate (R02240, EC 2.7.1.107). Catalysed by diacylglycerol kinase (ATP): AUW17_08030.
ADP <=> ATP. ATP + NDP <=> ADP + Nucleoside triphosphate (R00331, EC 2.7.4.6). Catalysed by nucleoside-diphosphate kinase: AUW17_02960.
L-Ornithine <=> L-Glutamate 5-semialdehyde. L-Ornithine + 2-Oxoglutarate <=> L-Glutamate 5-semialdehyde + L-Glutamate (R00667, EC 2.6.1.13). Catalysed by ornithine--oxo-acid transaminase: rocD (AUW17_05865).
S-Adenosylmethioninamine + Putrescine <=> Spermidine. S-Adenosylmethioninamine + Putrescine <=> 5'-Methylthioadenosine + Spermidine (R01920, EC 2.5.1.16). Catalysed by spermidine synthase: AUW17_09240.
sn-Glycerol 3-phosphate <=> Glycerone phosphate. sn-Glycerol 3-phosphate + NAD+ <=> Glycerone phosphate + NADH + H+ (R00842, EC 1.1.1.94). Catalysed by glycerol-3-phosphate dehydrogenase (NAD(P)+): AUW17_12670.
sn-Glycerol 3-phosphate <=> Glycerone phosphate. sn-Glycerol 3-phosphate + NADP+ <=> Glycerone phosphate + NADPH + H+ (R00844, EC 1.1.1.94). Catalysed by glycerol-3-phosphate dehydrogenase (NAD(P)+): AUW17_12670.
sn-Glycerol 3-phosphate <=> Glycerone phosphate. sn-Glycerol 3-phosphate + FAD <=> Glycerone phosphate + FADH2 (R00848, EC 1.1.5.3). Catalysed by glycerol-3-phosphate dehydrogenase: AUW17_12655.
D-Ribulose 5-phosphate <=> D-Xylulose 5-phosphate (R01529, EC 5.1.3.1). Catalysed by ribulose-phosphate 3-epimerase: AUW17_01415.
2-Polyprenyl-6-methoxy-1,4-benzoquinone <=> 2-Polyprenyl-3-methyl-6-methoxy-1,4-benzoquinone. 2-Polyprenyl-6-methoxy-1,4-benzoquinone + S-Adenosyl-L-methionine <=> 2-Polyprenyl-3-methyl-6-methoxy-1,4-benzoquinone + S-Adenosyl-L-homocysteine (R08774). Catalysed by demethylmenaquinone methyltransferase / 2-methoxy-6-polyprenyl-1,4-benzoquinol methylase: AUW17_01450.
D-Fructose 6-phosphate <=> D-Fructose 1,6-bisphosphate. ATP + D-Fructose 6-phosphate <=> ADP + D-Fructose 1,6-bisphosphate (R00756, EC 2.7.1.11). Catalysed by 6-phosphofructokinase 1: AUW17_03970.
D-Fructose 1,6-bisphosphate <=> Glycerone phosphate + D-Glyceraldehyde 3-phosphate (R01068, EC 4.1.2.13). Catalysed by fructose-bisphosphate aldolase, class II: AUW17_02130.
D-Glyceraldehyde 3-phosphate <=> Glycerone phosphate (R01015, EC 5.3.1.1). Catalysed by triosephosphate isomerase (TIM): AUW17_09675.
D-Glyceraldehyde 3-phosphate <=> 3-Phospho-D-glyceroyl phosphate. D-Glyceraldehyde 3-phosphate + Orthophosphate + NAD+ <=> 3-Phospho-D-glyceroyl phosphate + NADH + H+ (R01061, EC 1.2.1.12). Catalysed by glyceraldehyde 3-phosphate dehydrogenase (phosphorylating): AUW17_03975, AUW17_07880.
D-Glyceraldehyde 3-phosphate + D-Fructose 6-phosphate <=> D-Erythrose 4-phosphate + D-Xylulose 5-phosphate. D-Fructose 6-phosphate + D-Glyceraldehyde 3-phosphate <=> D-Erythrose 4-phosphate + D-Xylulose 5-phosphate (R01067, EC 2.2.1.1). Catalysed by transketolase: AUW17_05770, AUW17_06070.
D-Glyceraldehyde 3-phosphate + Sedoheptulose 7-phosphate <=> D-Xylulose 5-phosphate + D-Ribose 5-phosphate. Sedoheptulose 7-phosphate + D-Glyceraldehyde 3-phosphate <=> D-Ribose 5-phosphate + D-Xylulose 5-phosphate (R01641, EC 2.2.1.1). Catalysed by transketolase: AUW17_05770, AUW17_06070.
D-Ribose 5-phosphate <=> 5-Phospho-alpha-D-ribose 1-diphosphate. ATP + D-Ribose 5-phosphate <=> AMP + 5-Phospho-alpha-D-ribose 1-diphosphate (R01049, EC 2.7.6.1). Catalysed by ribose-phosphate pyrophosphokinase: AUW17_00535, AUW17_09465.
D-Ribose 5-phosphate <=> D-Ribulose 5-phosphate (R01056, EC 5.3.1.6). Catalysed by ribose 5-phosphate isomerase B: AUW17_12705.
D-Glyceraldehyde 3-phosphate + Sedoheptulose 7-phosphate <=> D-Erythrose 4-phosphate + D-Fructose 6-phosphate. Sedoheptulose 7-phosphate + D-Glyceraldehyde 3-phosphate <=> D-Erythrose 4-phosphate + D-Fructose 6-phosphate (R08575, EC 2.2.1.2). Catalysed by transaldolase: AUW17_03660.
D-Fructose 6-phosphate <=> D-Fructose 1,6-bisphosphate. D-Fructose 1,6-bisphosphate + H2O <=> D-Fructose 6-phosphate + Orthophosphate (R00762, EC 3.1.3.11). Catalysed by fructose-1,6-bisphosphatase I: AUW17_11810.
2-Oxoadipate <=> Glutaryl-CoA. 2-Oxoadipate + CoA + NAD+ <=> Glutaryl-CoA + CO2 + NADH + H+ (R01933, EC 1.2.1.-). Catalysed by dihydrolipoyl dehydrogenase: AUW17_08090, AUW17_10200; 2-oxoglutarate dehydrogenase E2 component (dihydrolipoamide succinyltransferase): AUW17_01305, AUW17_04575.
Glutaryl-CoA <=> Crotonoyl-CoA. Glutaryl-CoA + Electron-transferring flavoprotein <=> Crotonoyl-CoA + Reduced electron-transferring flavoprotein + CO2 (R02488, EC 1.3.8.6). Catalysed by glutaryl-CoA dehydrogenase: AUW17_00515.
Indole <=> L-Tryptophan. L-Serine + Indole <=> L-Tryptophan + H2O (R00674, EC 4.2.1.20). Catalysed by tryptophan synthase alpha chain: AUW17_09770; tryptophan synthase beta chain: AUW17_09775.
S-Adenosyl-L-methionine <=> S-Adenosylmethioninamine. S-Adenosyl-L-methionine + H+ <=> S-Adenosylmethioninamine + CO2 (R00178, EC 4.1.1.50). Catalysed by S-adenosylmethionine decarboxylase: AUW17_09235.
L-Arginine <=> Urea + L-Ornithine. L-Arginine + H2O <=> L-Ornithine + Urea (R00551, EC 3.5.3.1). Catalysed by arginase: AUW17_04150.
Prephenate <=> 3-(4-Hydroxyphenyl)pyruvate. Prephenate + NAD+ <=> 3-(4-Hydroxyphenyl)pyruvate + CO2 + NADH + H+ (R01728, EC 1.3.1.12). Catalysed by prephenate dehydrogenase: AUW17_02200.
Isocitrate <=> Oxalosuccinate. Isocitrate + NADP+ <=> Oxalosuccinate + NADPH + H+ (R01899, EC 1.1.1.42). Catalysed by isocitrate dehydrogenase: AUW17_04470.
Oxalosuccinate <=> 2-Oxoglutarate. Oxalosuccinate <=> 2-Oxoglutarate + CO2 (R00268, EC 1.1.1.42). Catalysed by isocitrate dehydrogenase: AUW17_04470.
(S)-Malate <=> Fumarate. (S)-Malate <=> Fumarate + H2O (R01082, EC 4.2.1.2). Catalysed by fumarate hydratase, class II: fumC (AUW17_04635).
D-Glucose 1-phosphate <=> alpha-D-Glucose 6-phosphate (R00959, EC 5.4.2.2). Catalysed by phosphoglucomutase: AUW17_04910.
alpha-D-Glucose 6-phosphate <=> beta-D-Glucose 6-phosphate (R02739, EC 5.3.1.9). Catalysed by glucose-6-phosphate isomerase: pgi (AUW17_00630).
alpha-D-Glucose 6-phosphate <=> beta-D-Fructose 6-phosphate (R02740, EC 5.3.1.9). Catalysed by glucose-6-phosphate isomerase: pgi.
alpha-D-Glucose 6-phosphate <=> D-Fructose 6-phosphate (R13199, EC 5.3.1.9). Catalysed by glucose-6-phosphate isomerase: pgi.
D-Glucose 1-phosphate <=> D-Glucose 6-phosphate (R08639, EC 5.4.2.2). Catalysed by phosphoglucomutase: AUW17_04910.
D-Glucose 6-phosphate <=> D-Fructose 6-phosphate (R00771, EC 5.3.1.9). Catalysed by glucose-6-phosphate isomerase: pgi.
Succinate <=> Succinyl-CoA. ATP + Succinate + CoA <=> ADP + Orthophosphate + Succinyl-CoA (R00405, EC 6.2.1.5). Catalysed by succinyl-CoA synthetase alpha subunit: AUW17_05035; succinyl-CoA synthetase beta subunit: sucC (AUW17_03510).
Succinate <=> Fumarate. Quinone + Succinate <=> Hydroquinone + Fumarate (R02164, EC 1.3.5.1). Catalysed by succinate dehydrogenase flavoprotein subunit: sdhA (AUW17_12560); succinate dehydrogenase iron-sulfur subunit: AUW17_12555; succinate dehydrogenase cytochrome b subunit: AUW17_12565.
L-Threonine <=> 2-Oxobutanoate. L-Threonine <=> 2-Oxobutanoate + Ammonia (R00996, EC 4.3.1.19). Catalysed by threonine dehydratase: AUW17_05685.
Links Echinenone and 3'-Hydroxyechinenone. Echinenone + 2 Reduced ferredoxin + H+ + Oxygen <=> 3'-Hydroxyechinenone + 2 Oxidized ferredoxin + H2O (R07561, EC 1.14.15.24). Catalysed by beta-carotene 3-hydroxylase: AUW17_01750.
Links 3'-Hydroxyechinenone and Adonixanthin. 3'-Hydroxyechinenone + 2 Reduced ferredoxin + H+ + Oxygen <=> Adonixanthin + 2 Oxidized ferredoxin + H2O (R07569, EC 1.14.15.24). Catalysed by beta-carotene 3-hydroxylase: AUW17_01750.
Echinenone <=> 3-Hydroxyechinenone. Echinenone + 2 Reduced ferredoxin + H+ + Oxygen <=> 3-Hydroxyechinenone + 2 Oxidized ferredoxin + H2O (R07562, EC 1.14.15.24). Catalysed by beta-carotene 3-hydroxylase: AUW17_01750.
3-Hydroxyechinenone <=> Adonixanthin. 3-Hydroxyechinenone + 2 Reduced ferredoxin + H+ + Oxygen <=> Adonixanthin + 2 Oxidized ferredoxin + H2O (R07570, EC 1.14.15.24). Catalysed by beta-carotene 3-hydroxylase: AUW17_01750.
Fe-coproporphyrin III <=> Coproporphyrin III. Fe-coproporphyrin III + 2 H+ <=> Coproporphyrin III + Fe2+ (R11329, EC 4.99.1.9). Catalysed by protoporphyrin/coproporphyrin ferrochelatase: AUW17_04520.
Aminofructose 6-phosphate <=> Iminoerythrose 4-phosphate. Aminofructose 6-phosphate + D-Ribose 5-phosphate <=> Iminoerythrose 4-phosphate + Sedoheptulose 7-phosphate (R06590, EC 2.2.1.1). Catalysed by transketolase: AUW17_05770, AUW17_06070.
AMP <=> ADP. ATP + AMP <=> 2 ADP (R00127, EC 2.7.4.3). Catalysed by adenylate kinase: AUW17_10615.
IMP <=> 1-(5'-Phosphoribosyl)-5-formamido-4-imidazolecarboxamide. IMP + H2O <=> 1-(5'-Phosphoribosyl)-5-formamido-4-imidazolecarboxamide (R01127, EC 3.5.4.10). Catalysed by phosphoribosylaminoimidazolecarboxamide formyltransferase / IMP cyclohydrolase: AUW17_10790.
IMP <=> Xanthosine 5'-phosphate. IMP + NAD+ + H2O <=> Xanthosine 5'-phosphate + NADH + H+ (R01130, EC 1.1.1.205). Catalysed by IMP dehydrogenase: AUW17_06590.
Xanthosine 5'-phosphate <=> Xanthosine. Xanthosine 5'-phosphate + H2O <=> Xanthosine + Orthophosphate (R02719, EC 3.1.3.5). Catalysed by 5'/3'-nucleotidase: AUW17_10640; 5'-nucleotidase / UDP-sugar diphosphatase: AUW17_06755.
Xanthosine <=> Xanthine. Xanthosine + Orthophosphate <=> Xanthine + alpha-D-Ribose 1-phosphate (R02297, EC 2.4.2.1). Catalysed by purine-nucleoside phosphorylase: AUW17_11390.
L-Asparagine <=> L-Aspartate. L-Asparagine + H2O <=> L-Aspartate + Ammonia (R00485, EC 3.5.1.1). Catalysed by L-asparaginase: AUW17_01600.
Sulfate <=> Adenylyl sulfate. ATP + Sulfate <=> Diphosphate + Adenylyl sulfate (R00529, EC 2.7.7.4). Catalysed by sulfate adenylyltransferase subunit 1: AUW17_05580; sulfate adenylyltransferase subunit 2: AUW17_05575.
L-Asparagine <=> L-Aspartate. ATP + L-Aspartate + L-Glutamine + H2O <=> AMP + Diphosphate + L-Asparagine + L-Glutamate (R00578, EC 6.3.5.4). Catalysed by asparagine synthase (glutamine-hydrolysing): asnB (AUW17_09805).
5-Phosphoribosylamine <=> 5-Phospho-alpha-D-ribose 1-diphosphate. 5-Phosphoribosylamine + Diphosphate + L-Glutamate <=> L-Glutamine + 5-Phospho-alpha-D-ribose 1-diphosphate + H2O (R01072, EC 2.4.2.14). Catalysed by amidophosphoribosyltransferase: AUW17_12035.
L-Leucine <=> 4-Methyl-2-oxopentanoate. L-Leucine + H2O + NAD+ <=> 4-Methyl-2-oxopentanoate + Ammonia + NADH + H+ (R01088, EC 1.4.1.9). Catalysed by leucine dehydrogenase: AUW17_04325.
L-Leucine <=> 4-Methyl-2-oxopentanoate. L-Leucine + 2-Oxoglutarate <=> 4-Methyl-2-oxopentanoate + L-Glutamate (R01090, EC 2.6.1.42). Catalysed by branched-chain amino acid aminotransferase: AUW17_03310, AUW17_10495.
Butanoyl-CoA <=> Crotonoyl-CoA. Butanoyl-CoA + NAD+ <=> Crotonoyl-CoA + NADH + H+ (R01171, EC 1.3.1.44). Catalysed by enoyl-[acyl-carrier protein] reductase / trans-2-enoyl-CoA reductase (NAD+): AUW17_03790.
N-Acetylornithine <=> N-Acetyl-L-glutamate 5-semialdehyde. N-Acetylornithine + 2-Oxoglutarate <=> N-Acetyl-L-glutamate 5-semialdehyde + L-Glutamate (R02283, EC 2.6.1.11). Catalysed by acetylornithine/N-succinyldiaminopimelate aminotransferase: AUW17_05690.
(S)-3-Hydroxybutanoyl-CoA <=> Crotonoyl-CoA. (S)-3-Hydroxybutanoyl-CoA <=> Crotonoyl-CoA + H2O (R03026, EC 4.2.1.150). Catalysed by short-chain-enoyl-CoA hydratase: AUW17_00295.
5-Phosphoribosylamine <=> 5'-Phosphoribosylglycinamide. ATP + 5-Phosphoribosylamine + Glycine <=> ADP + Orthophosphate + 5'-Phosphoribosylglycinamide (R04144, EC 6.3.4.13). Catalysed by phosphoribosylamine---glycine ligase: AUW17_00495.
5'-Phosphoribosylglycinamide <=> 5'-Phosphoribosyl-N-formylglycinamide. 10-Formyltetrahydrofolate + 5'-Phosphoribosylglycinamide <=> Tetrahydrofolate + 5'-Phosphoribosyl-N-formylglycinamide (R04325, EC 2.1.2.2). Catalysed by phosphoribosylglycinamide formyltransferase 1: AUW17_11300.
5'-Phosphoribosyl-N-formylglycinamide <=> 2-(Formamido)-N1-(5'-phosphoribosyl)acetamidine. ATP + 5'-Phosphoribosyl-N-formylglycinamide + L-Glutamine + H2O <=> ADP + Orthophosphate + 2-(Formamido)-N1-(5'-phosphoribosyl)acetamidine + L-Glutamate (R04463, EC 6.3.5.3). Catalysed by phosphoribosylformylglycinamidine synthase: AUW17_06025.
2-(Formamido)-N1-(5'-phosphoribosyl)acetamidine <=> Aminoimidazole ribotide. ATP + 2-(Formamido)-N1-(5'-phosphoribosyl)acetamidine <=> ADP + Orthophosphate + Aminoimidazole ribotide (R04208, EC 6.3.3.1). Catalysed by phosphoribosylformylglycinamidine cyclo-ligase: AUW17_09565.
Aminoimidazole ribotide <=> 5-Carboxyamino-1-(5-phospho-D-ribosyl)imidazole. ATP + Aminoimidazole ribotide + HCO3- <=> ADP + Orthophosphate + 5-Carboxyamino-1-(5-phospho-D-ribosyl)imidazole (R07404, EC 6.3.4.18). Catalysed by 5-(carboxyamino)imidazole ribonucleotide synthase: AUW17_10130.
5-Carboxyamino-1-(5-phospho-D-ribosyl)imidazole <=> 1-(5-Phospho-D-ribosyl)-5-amino-4-imidazolecarboxylate (R07405, EC 5.4.99.18). Catalysed by 5-(carboxyamino)imidazole ribonucleotide mutase: AUW17_10145.
1-(5-Phospho-D-ribosyl)-5-amino-4-imidazolecarboxylate <=> 1-(5'-Phosphoribosyl)-5-amino-4-(N-succinocarboxamide)-imidazole. ATP + 1-(5-Phospho-D-ribosyl)-5-amino-4-imidazolecarboxylate + L-Aspartate <=> ADP + Orthophosphate + 1-(5'-Phosphoribosyl)-5-amino-4-(N-succinocarboxamide)-imidazole (R04591, EC 6.3.2.6). Catalysed by phosphoribosylaminoimidazole-succinocarboxamide synthase: AUW17_03780.
1-(5'-Phosphoribosyl)-5-amino-4-(N-succinocarboxamide)-imidazole <=> 1-(5'-Phosphoribosyl)-5-amino-4-imidazolecarboxamide. 1-(5'-Phosphoribosyl)-5-amino-4-(N-succinocarboxamide)-imidazole <=> Fumarate + 1-(5'-Phosphoribosyl)-5-amino-4-imidazolecarboxamide (R04559, EC 4.3.2.2). Catalysed by adenylosuccinate lyase: AUW17_06465.
1-(5'-Phosphoribosyl)-5-amino-4-imidazolecarboxamide <=> 1-(5'-Phosphoribosyl)-5-formamido-4-imidazolecarboxamide. 10-Formyltetrahydrofolate + 1-(5'-Phosphoribosyl)-5-amino-4-imidazolecarboxamide <=> Tetrahydrofolate + 1-(5'-Phosphoribosyl)-5-formamido-4-imidazolecarboxamide (R04560, EC 2.1.2.3). Catalysed by phosphoribosylaminoimidazolecarboxamide formyltransferase / IMP cyclohydrolase: AUW17_10790.
2-Octaprenyl-6-methoxy-1,4-benzoquinone <=> 2-Octaprenyl-3-methyl-6-methoxy-1,4-benzoquinone. 2-Octaprenyl-6-methoxy-1,4-benzoquinone + S-Adenosyl-L-methionine <=> 2-Octaprenyl-3-methyl-6-methoxy-1,4-benzoquinone + S-Adenosyl-L-homocysteine (R04990). Catalysed by demethylmenaquinone methyltransferase / 2-methoxy-6-polyprenyl-1,4-benzoquinol methylase: AUW17_01450.
Prephytoene diphosphate <=> all-trans-Phytoene + Diphosphate (R07270, EC 2.5.1.32). Catalysed by 15-cis-phytoene synthase: AUW17_01745.
Enzyme N6-(dihydrolipoyl)lysine + NAD+ <=> Enzyme N6-(lipoyl)lysine + NADH + H+ (R07618, EC 1.8.1.4). Catalysed by dihydrolipoyl dehydrogenase: AUW17_08090, AUW17_10200.

## Modules complete in this genome
Lysine biosynthesis, DAP aminotransferase pathway, aspartate => lysine (M00527)
Valine/isoleucine biosynthesis, pyruvate => valine / 2-oxobutanoate => isoleucine (M00019)
Tryptophan biosynthesis, chorismate => tryptophan (M00023)
C10-C20 isoprenoid biosynthesis, bacteria (M00364)
Histidine biosynthesis, PRPP => histidine (M00026)
Threonine biosynthesis, aspartate => homoserine => threonine (M00018)
Lycopene biosynthesis, geranylgeranyl-PP => lycopene (M00097)
Leucine biosynthesis, 2-oxoisovalerate => 2-oxoisocaproate (M00432)
dTDP-L-Rha biosynthesis, Glc-1P => dTDP-L-Rha (M00793)

## Related pathways
Glycolysis / Gluconeogenesis; Citrate cycle (TCA cycle); Pentose phosphate pathway; Ascorbate and aldarate metabolism; Mycolic acid biosynthesis; Ubiquinone and other terpenoid-quinone biosynthesis; Arginine biosynthesis; Purine metabolism; Alanine, aspartate and glutamate metabolism; Glycine, serine and threonine metabolism; Monobactam biosynthesis; Cysteine and methionine metabolism; Valine, leucine and isoleucine degradation; Valine, leucine and isoleucine biosynthesis; Lysine biosynthesis; Histidine metabolism; Tryptophan metabolism; Phenylalanine, tyrosine and tryptophan biosynthesis; Novobiocin biosynthesis; Cyanoamino acid metabolism; Starch and sucrose metabolism; Streptomycin biosynthesis; Polyketide sugar unit biosynthesis; Acarbose and validamycin biosynthesis; Glycerophospholipid metabolism; alpha-Linolenic acid metabolism; Glyoxylate and dicarboxylate metabolism; Butanoate metabolism; Riboflavin metabolism; Pantothenate and CoA biosynthesis; Porphyrin metabolism; Terpenoid backbone biosynthesis; Carotenoid biosynthesis
